AGORA2 Staphylococcus aureus M0999: Histidine metabolism
Organism: Staphylococcus aureus M0999
17 reactions and 16 genes.

1. ATP phosphoribosyltransferase, EC 2.4.2.17
   ATP + 5-Phospho-alpha-D-ribose 1-diphosphate -> Diphosphate + 1-(5-Phosphoribosyl)-ATP  (cytosol)
   Genes: 1158706.3.2587_2.peg

2. phosphoribosyl-ATP pyrophosphatase, EC 3.6.1.31
   H2O + 1-(5-Phosphoribosyl)-ATP -> H+ + Diphosphate + 1-(5-Phosphoribosyl)-AMP  (cytosol)
   Genes: 1158706.3.2579_5_4.peg

3. phosphoribosyl-AMP cyclohydrolase, EC 3.5.4.19
   H2O + 1-(5-Phosphoribosyl)-AMP -> 1-(5-Phosphoribosyl)-5-[(5-phosphoribosylamino)methylideneamino]imidazole-4-carboxamide  (cytosol)
   Genes: 1158706.3.2579_5_4.peg

4. 1-(5-phosphoribosyl)-5-[(5-phosphoribosylamino)methylideneamino)imidazole-4-carboxamide isomerase, EC 5.3.1.16
   1-(5-Phosphoribosyl)-5-[(5-phosphoribosylamino)methylideneamino]imidazole-4-carboxamide <-> 5-[(5-phospho-1-deoxyribulos-1-ylamino)methylideneamino]-1-(5-phosphoribosyl)imidazole-4-carboxamide  (cytosol)
   Genes: 1158706.3.2581_6.peg

5. Imidazole-glycerol-3-phosphate synthase, EC 2.4.2.-
   L-glutamine + 5-[(5-phospho-1-deoxyribulos-1-ylamino)methylideneamino]-1-(5-phosphoribosyl)imidazole-4-carboxamide -> 5-Amino-1-(5-Phospho-D-ribosyl)imidazole-4-carboxamide + D-erythro-1-(Imidazol-4-yl)glycerol 3-phosphate + L-glutamate + H+  (cytosol)
   Genes: 1158706.3.2582_7.peg

6. imidazoleglycerol-phosphate dehydratase, EC 4.2.1.19
   D-erythro-1-(Imidazol-4-yl)glycerol 3-phosphate -> H2O + 3-(Imidazol-4-yl)-2-oxopropyl phosphate  (cytosol)
   Genes: 1158706.3.2583_8.peg

7. Histidinol-phosphate aminotransferase (EC 2.6.1.9)
   2-Oxoglutarate + L-Histidinol phosphate <-> L-glutamate + 3-(Imidazol-4-yl)-2-oxopropyl phosphate  (cytosol)
   Genes: U3Y_RS07365 and U3Y_RS17015

8. histidinol-phosphatase, EC 3.1.3.15
   H2O + L-Histidinol phosphate -> L-Histidinol + phosphate  (cytosol)

9. histidinol dehydrogenase, EC 1.1.1.23
   H2O + L-Histidinol + 2 NAD+ -> 3 H+ + L-histidine + 2 NADH  (cytosol)
   Genes: 1158706.3.2585_15.peg

10. Histidase, EC 4.3.1.3
   L-histidine -> Ammonium + Urocanate  (cytosol)
   Genes: U3Y_RS17230

11. Urocanase, EC 4.2.1.49
   H2O + Urocanate -> 4-Imidazolone-5-propanoate  (cytosol)
   Genes: U3Y_RS15315

12. Imidazolonepropionase, EC 3.5.2.7
   4-Imidazolone-5-propanoate + H2O -> N-Formimidoyl-L-glutamate + H+  (cytosol)
   Genes: U3Y_RS15310

13. formimidoylglutamase, EC 3.5.3.8
   N-Formimidoyl-L-glutamate + H2O + H+ -> Formamide + L-glutamate  (cytosol)
   Genes: U3Y_RS15330

14. L-histidinol:NAD+ oxidoreductase
   L-Histidinol + NAD+ <-> H+ + L-Histidinal + NADH  (cytosol)
   Genes: U3Y_RS17020

15. L-histidinal:NAD+ oxidoreductase
   H2O + L-Histidinal + NAD+ -> 2 H+ + L-histidine + NADH  (cytosol)
   Genes: U3Y_RS17020

16. Imidazole Acetaldeyde Dehydrogenase, EC 1.2.1.3
   H2O + imidazole-4-acetaldehyde + NAD+ -> 2 H+ + imidazol-4-ylacetate + NADH  (cytosol)
   Genes: U3Y_RS14280 or U3Y_RS13385

17. iad[c] amidohydrolase, EC 3.5.1.4
   H2O + Indole-3-acetamide -> indole-3-acetate + Ammonium  (cytosol)
   Genes: U3Y_RS13820